Plant polysaccharide degradation in Lactobacillus paracasei subsp paracasei 8700 2
Subsystem of AGORA2 Lactobacillus paracasei subsp paracasei 8700 2, a genome-scale metabolic model of Lactobacillus paracasei subsp paracasei 8700 2, version 2.01. It holds 6 reactions and 8 genes.
Reactions are grouped by the subsystem they have in other AGORA2 strains.

- 29 H2O + Chicory inulin → 29 D-Fructose + D-glucose in the cytoplasm. Inulin degradation by beta-2->1-fructanase, no gene assigned.
- H2O + Stachyose ⇌ D-Galactose + Raffinose in the cytoplasm. a-galactosidase (stachyose) (EC 3.2.1.22), encoded by 537973.8.peg.1067 or 537973.8.peg.1150 or 537973.8.peg.2088 or 537973.8.peg.444.
- H2O + Raffinose → D-Galactose + Sucrose in the cytoplasm. Raffinose galactohydrolase (EC 3.2.1.22), encoded by 537973.8.peg.1067 or 537973.8.peg.1150 or 537973.8.peg.2088 or 537973.8.peg.444.
- H2O + Sucrose → D-Fructose + D-glucose in the cytoplasm. sucrose hydrolyzing enzyme (EC 3.2.1.26), encoded by 537973.8.peg.1487 or 537973.8.peg.2462 or 537973.8.peg.876.
- H2O + Raffinose → D-Fructose + Melibiose in the cytoplasm. raffinose hydrolyzing enzyme (EC 3.2.1.26), encoded by 537973.8.peg.2111.
- H2O + Melibiose → D-Galactose + D-glucose in the cytoplasm. a-galactosidase (melibiose) (EC 3.2.1.22), encoded by 537973.8.peg.1067 or 537973.8.peg.1150 or 537973.8.peg.2088 or 537973.8.peg.444.

Genes: 537973.8.peg.1067, 537973.8.peg.1150, 537973.8.peg.2088, 537973.8.peg.444, 537973.8.peg.2111, 537973.8.peg.1487, 537973.8.peg.2462, 537973.8.peg.876